bin8.mdl (vicru93/Community-scale-metabolic-modelling-in-AD), a genome-scale metabolic model of an organism or community that the file does not name: subsystems with one or two reactions
The model file names no subsystems; reactions are grouped by the subsystem or pathway that their identifiers have in BiGG, VMH, KEGG or MetaCyc, so a group may be only a fragment of its pathway.

1. aminopeptidase, EC 3.4.13.18
   H2O + gly-asp-L <=> Glycine + L-Aspartate  (cytosol)
   Genes: (bin8_SPAdes_re-assembly_contigs.fa_assembly.RAST.CDS.487_mRNA and bin8_SPAdes_re-assembly_contigs.fa_assembly.RAST.CDS.487) or (bin8_SPAdes_re-assembly_contigs.fa_assembly.RAST.CDS.1311 and bin8_SPAdes_re-assembly_contigs.fa_assembly.RAST.CDS.1311_mRNA)
2. methionyl aminopeptidase
   H2O + gly-glu-L <=> L-Glutamate + Glycine  (cytosol)
   Genes: (bin8_SPAdes_re-assembly_contigs.fa_assembly.RAST.CDS.487_mRNA and bin8_SPAdes_re-assembly_contigs.fa_assembly.RAST.CDS.487) or (bin8_SPAdes_re-assembly_contigs.fa_assembly.RAST.CDS.1311 and bin8_SPAdes_re-assembly_contigs.fa_assembly.RAST.CDS.1311_mRNA)
Subsystem: Amino Acid Metabolism

1. D-arabinose aldose-ketose-isomerase, EC 5.3.1.3
   D-Arabinose <=> D-Ribulose  (cytosol)
   Genes: bin8_SPAdes_re-assembly_contigs.fa_assembly.RAST.CDS.1105
Subsystem: D-arabinose degradation II

1. O3-acetyl-L-serine:thiosulfate 2-amino-2-carboxyethyltransferase (reducing, L-cysteine-forming), EC 2.5.1.47, 2.5.1.49
   H2S2O3 + O-Acetyl-L-serine + trdrd => Acetate + H+ + Sulfite + L-Cysteine + trdox  (cytosol)
   Genes: bin8_SPAdes_re-assembly_contigs.fa_assembly.RAST.CDS.991 and bin8_SPAdes_re-assembly_contigs.fa_assembly.RAST.CDS.991_mRNA
2. Adenosine 3',5'-bisphosphate 3'-phosphohydrolase, EC 3.1.3.7
   H2O + Adenosine 3-5-bisphosphate => Phosphate + AMP  (cytosol)
   Genes: bin8_SPAdes_re-assembly_contigs.fa_assembly.RAST.CDS.1550 and bin8_SPAdes_re-assembly_contigs.fa_assembly.RAST.CDS.1550_mRNA
Subsystem: Cysteine Metabolism

1. ATP:acetate phosphotransferase, EC 2.7.2.1, 2.7.2.15
   ATP + Acetate <=> ADP + Acetylphosphate  (cytosol)
   Genes: bin8_SPAdes_re-assembly_contigs.fa_assembly.RAST.CDS.270 and bin8_SPAdes_re-assembly_contigs.fa_assembly.RAST.CDS.270_mRNA
2. acetyl-CoA:phosphate acetyltransferase, EC 2.3.1.8
   Phosphate + Acetyl-CoA => CoA + Acetylphosphate  (cytosol)
Subsystem: Taurine and hypotaurine metabolism

1. 2-deoxy-D-gluconate 3-dehydrogenase, EC 1.1.1.125
   NAD + 2-Deoxy-D-gluconate <=> NADH + H+ + 3-Dehydro-2-deoxy-D-gluconate  (cytosol)
   Genes: bin8_SPAdes_re-assembly_contigs.fa_assembly.RAST.CDS.788
Subsystem: 2-deoxy-D-glucose 6-phosphate degradation

1. H2Ot5
   H2O [extracellular space] <=> H2O [cytosol]
   Genes: bin8_SPAdes_re-assembly_contigs.fa_assembly.RAST.CDS.1234_mRNA and bin8_SPAdes_re-assembly_contigs.fa_assembly.RAST.CDS.1234
2. L-tryptophan transport in via proton symport, EC 2.A.3.1.-
   L-Tryptophan [extracellular space] + H+ [extracellular space] => L-Tryptophan [cytosol] + H+ [cytosol]
Subsystem: Transport, Mitochondrial

1. 1D-myo-Inositol 1-phosphate phosphohydrolase, EC 3.1.3.25
   H2O + Inositol 1-phosphate => Phosphate + L-Inositol  (cytosol)
   Genes: bin8_SPAdes_re-assembly_contigs.fa_assembly.RAST.CDS.180_mRNA and bin8_SPAdes_re-assembly_contigs.fa_assembly.RAST.CDS.180
2. 1D-myo-Inositol 4-phosphate phosphohydrolase, EC 3.1.3.25
   H2O + Inositol 4-phosphate => Phosphate + L-Inositol  (cytosol)
   Genes: bin8_SPAdes_re-assembly_contigs.fa_assembly.RAST.CDS.180_mRNA and bin8_SPAdes_re-assembly_contigs.fa_assembly.RAST.CDS.180
Subsystem: Inositol phosphate metabolism

1. ATP:L-selenomethione S-adenosyltransferase, EC 2.5.1.6
   H2O + ATP + Selenomethionine => Phosphate + PPi + H+ + Se-Adenosylselenomethionine  (cytosol)
   Genes: bin8_SPAdes_re-assembly_contigs.fa_assembly.RAST.CDS.1517 and bin8_SPAdes_re-assembly_contigs.fa_assembly.RAST.CDS.1517_mRNA
Subsystem: Selenoamino acid metabolism

1. (5-Glutamyl)-peptide:amino-acid 5-glutamyltransferase, EC 2.3.2.2
   L-Glutamate + L-3-Cyanoalanine <=> H2O + gamma-Glutamyl-beta-cyanoalanine  (cytosol)
   Genes: bin8_SPAdes_re-assembly_contigs.fa_assembly.RAST.CDS.732
Subsystem: Cyanoamino acid metabolism

1. Estrone 3-sulfate sulfohydrolase, EC 3.1.6.2, 3.1.6.1
   H2O + Estrone 3-sulfate <=> Sulfate + H+ + Estrone  (cytosol)
   Genes: bin8_SPAdes_re-assembly_contigs.fa_assembly.RAST.CDS.824_mRNA and bin8_SPAdes_re-assembly_contigs.fa_assembly.RAST.CDS.824
Subsystem: Steroid hormone biosynthesis

1. L-Aspartate-4-semialdehyde hydro-lyase (adding pyruvate and cyclizing), EC 4.2.1.52
   Pyruvate + L-Aspartate4-semialdehyde => 2 H2O + H+ + Dihydrodipicolinate  (cytosol)
   Genes: bin8_SPAdes_re-assembly_contigs.fa_assembly.RAST.CDS.6 and bin8_SPAdes_re-assembly_contigs.fa_assembly.RAST.CDS.6_mRNA
Subsystem: L-lysine biosynthesis I

1. Sedoheptulose 1,7-bisphosphate D-glyceraldehyde-3-phosphate-lyase, EC 4.1.2.-, 4.1.2.13
   Sedoheptulose 1,7-bisphosphate <=> Glycerone-phosphate + D-Erythrose4-phosphate  (cytosol)
   Genes: bin8_SPAdes_re-assembly_contigs.fa_assembly.RAST.CDS.1639 and bin8_SPAdes_re-assembly_contigs.fa_assembly.RAST.CDS.1639_mRNA
2. D-Fructose 6-phosphate:D-glyceraldehyde-3-phosphate glycolaldehyde transferase, EC 2.2.1.1
   D-fructose-6-phosphate + Glyceraldehyde3-phosphate <=> D-Xylulose5-phosphate + D-Erythrose4-phosphate  (cytosol)
   Genes: bin8_SPAdes_re-assembly_contigs.fa_assembly.RAST.CDS.1569 and bin8_SPAdes_re-assembly_contigs.fa_assembly.RAST.CDS.1569_mRNA
Subsystem: Carbon fixation in photosynthetic organisms

1. Undecaprenyl-diphospho-N-acetylmuramoyl-(N-acetylglucosamine)-, EC 6.3.1.2
   ATP + NH3 + Undecaprenyl-diphospho-N-acetylmuramoyl-(N-acetylglucosamine)-L-alanyl-D-glutamyl-L-lysyl-D-alanyl-D-alanine => ADP + Phosphate + H+ + Undecaprenyl-diphospho-N-acetylmuramoyl-(N-acetylglucosamine)-L-alanyl-D-glutaminyl-L-lysyl-D-alanyl-D-alanine  (cytosol)
   Genes: bin8_SPAdes_re-assembly_contigs.fa_assembly.RAST.CDS.752 and bin8_SPAdes_re-assembly_contigs.fa_assembly.RAST.CDS.752_mRNA
Subsystem: Peptidoglycan Metabolism

1. guanylate kinase (GMP:dATP)
   H+ + dATP + GMP <=> GDP + dADP  (cytosol)
   Genes: bin8_SPAdes_re-assembly_contigs.fa_assembly.RAST.CDS.1512 and bin8_SPAdes_re-assembly_contigs.fa_assembly.RAST.CDS.1512_mRNA
Subsystem: Purine and Pyrimidine Biosynthesis

1. ATP:lipoate adenylyltransferase, EC 2.7.7.63
   ATP + Lipoate => PPi + Lipoyl-AMP  (cytosol)
   Genes: bin8_SPAdes_re-assembly_contigs.fa_assembly.RAST.CDS.1780 and bin8_SPAdes_re-assembly_contigs.fa_assembly.RAST.CDS.1780_mRNA
2. ATP:lipoate adenylyltransferase, EC 2.7.7.63
   ATP + (R)-Lipoic acid => PPi + Lipoyl-AMP  (cytosol)
   Genes: bin8_SPAdes_re-assembly_contigs.fa_assembly.RAST.CDS.1780 and bin8_SPAdes_re-assembly_contigs.fa_assembly.RAST.CDS.1780_mRNA
Subsystem: Lipoic acid metabolism

1. L-Valine:NAD+ oxidoreductase(deaminating), EC 1.4.1.-, 1.4.1.23, 1.4.1.9
   H2O + NAD + L-Valine <=> NADH + NH3 + H+ + 3-Methyl-2-oxobutanoate  (cytosol)
   Genes: bin8_SPAdes_re-assembly_contigs.fa_assembly.RAST.CDS.925_mRNA and bin8_SPAdes_re-assembly_contigs.fa_assembly.RAST.CDS.925
2. L-leucine:NAD+ oxidoreductase(deaminating), EC 1.4.1.9
   H2O + NAD + L-Leucine <=> NADH + NH3 + H+ + 4MOP  (cytosol)
   Genes: bin8_SPAdes_re-assembly_contigs.fa_assembly.RAST.CDS.925_mRNA and bin8_SPAdes_re-assembly_contigs.fa_assembly.RAST.CDS.925
Subsystem: Valine, leucine and isoleucine degradation

1. murein D,D-carboxypeptidase (murein5p4p) (periplasm), EC 3.4.16.4
   H2O + two linked disacharide pentapeptide and tetrapeptide murein units (uncrosslinked, middle of chain) <=> D-Alanine + two linked disacharide tetrapeptide murein units (uncrosslinked, middle of chain)  (cytosol)
   Genes: bin8_SPAdes_re-assembly_contigs.fa_assembly.RAST.CDS.12_mRNA and bin8_SPAdes_re-assembly_contigs.fa_assembly.RAST.CDS.890 and bin8_SPAdes_re-assembly_contigs.fa_assembly.RAST.CDS.889_mRNA and bin8_SPAdes_re-assembly_contigs.fa_assembly.RAST.CDS.891 and bin8_SPAdes_re-assembly_contigs.fa_assembly.RAST.CDS.1245 and bin8_SPAdes_re-assembly_contigs.fa_assembly.RAST.CDS.890_mRNA and bin8_SPAdes_re-assembly_contigs.fa_assembly.RAST.CDS.2_mRNA and bin8_SPAdes_re-assembly_contigs.fa_assembly.RAST.CDS.2 and bin8_SPAdes_re-assembly_contigs.fa_assembly.RAST.CDS.12 and bin8_SPAdes_re-assembly_contigs.fa_assembly.RAST.CDS.1245_mRNA and bin8_SPAdes_re-assembly_contigs.fa_assembly.RAST.CDS.891_mRNA and bin8_SPAdes_re-assembly_contigs.fa_assembly.RAST.CDS.889
2. murein D,D-carboxypeptidase (murein5px4p) (periplasm), EC 3.4.16.4
   H2O + two disacharide linked murein units, pentapeptide crosslinked tetrapeptide (A2pm->D-ala) (middle of chain) <=> D-Alanine + two disacharide linked murein units, tetrapeptide corsslinked tetrapeptide (A2pm->D-ala) (middle of chain)  (cytosol)
   Genes: bin8_SPAdes_re-assembly_contigs.fa_assembly.RAST.CDS.12_mRNA and bin8_SPAdes_re-assembly_contigs.fa_assembly.RAST.CDS.890 and bin8_SPAdes_re-assembly_contigs.fa_assembly.RAST.CDS.889_mRNA and bin8_SPAdes_re-assembly_contigs.fa_assembly.RAST.CDS.891 and bin8_SPAdes_re-assembly_contigs.fa_assembly.RAST.CDS.1245 and bin8_SPAdes_re-assembly_contigs.fa_assembly.RAST.CDS.890_mRNA and bin8_SPAdes_re-assembly_contigs.fa_assembly.RAST.CDS.2_mRNA and bin8_SPAdes_re-assembly_contigs.fa_assembly.RAST.CDS.2 and bin8_SPAdes_re-assembly_contigs.fa_assembly.RAST.CDS.12 and bin8_SPAdes_re-assembly_contigs.fa_assembly.RAST.CDS.1245_mRNA and bin8_SPAdes_re-assembly_contigs.fa_assembly.RAST.CDS.891_mRNA and bin8_SPAdes_re-assembly_contigs.fa_assembly.RAST.CDS.889
Subsystem: Murein Biosynthesis

1. Superoxide:superoxide oxidoreductase, EC 1.15.1.1
   O2 + H2O2 => 2 H+ + 2 O2-  (cytosol)
   Genes: bin8_SPAdes_re-assembly_contigs.fa_assembly.RAST.CDS.975 and bin8_SPAdes_re-assembly_contigs.fa_assembly.RAST.CDS.975_mRNA
Subsystem: superoxide radicals degradation

1. L-threo-3-Methylaspartate ammonia-lyase, EC 4.3.1.2
   L-threo-3-Methylaspartate <=> NH3 + Mesaconate  (cytosol)
   Genes: bin8_SPAdes_re-assembly_contigs.fa_assembly.RAST.CDS.437_mRNA and bin8_SPAdes_re-assembly_contigs.fa_assembly.RAST.CDS.437
2. L-threo-3-Methylaspartate carboxy-aminomethylmutase, EC 5.4.99.1
   L-threo-3-Methylaspartate <=> L-Glutamate  (cytosol)
   Genes: bin8_SPAdes_re-assembly_contigs.fa_assembly.RAST.CDS.440_mRNA and bin8_SPAdes_re-assembly_contigs.fa_assembly.RAST.CDS.438_mRNA and bin8_SPAdes_re-assembly_contigs.fa_assembly.RAST.CDS.438 and bin8_SPAdes_re-assembly_contigs.fa_assembly.RAST.CDS.440
Subsystem: C5-Branched dibasic acid metabolism

1. polyphosphate kinase, EC 2.7.4.1
   ATP + Phosphate <=> ADP + PPi  (cytosol)
   Genes: bin8_SPAdes_re-assembly_contigs.fa_assembly.RAST.CDS.113 and bin8_SPAdes_re-assembly_contigs.fa_assembly.RAST.CDS.113_mRNA
2. polyphosphate kinase, EC 2.7.4.1
   ATP + PPi + H+ <=> ADP + Triphosphate  (cytosol)
   Genes: bin8_SPAdes_re-assembly_contigs.fa_assembly.RAST.CDS.113 and bin8_SPAdes_re-assembly_contigs.fa_assembly.RAST.CDS.113_mRNA
Subsystem: Respiration

1. NADH dehydrogenase (ubiquinone-8 & 3.5 protons), EC 1.6.5.3
   NADH [cytosol] + 4.5 H+ [cytosol] + Ubiquinone-8 [cytosol] => NAD [cytosol] + 3.5 H+ [extracellular space] + Ubiquinol-8 [cytosol]
   Genes: bin8_SPAdes_re-assembly_contigs.fa_assembly.RAST.CDS.1506 and bin8_SPAdes_re-assembly_contigs.fa_assembly.RAST.CDS.1506_mRNA
Subsystem: Oxidoreduction of electron transfer metabolites

1. L-tryptophan indole-lyase (deaminating; pyruvate-forming), EC 4.1.99.1
   H2O + L-Tryptophan => NH3 + Pyruvate + indol  (cytosol)
   Genes: bin8_SPAdes_re-assembly_contigs.fa_assembly.RAST.CDS.605 and bin8_SPAdes_re-assembly_contigs.fa_assembly.RAST.CDS.922_mRNA and bin8_SPAdes_re-assembly_contigs.fa_assembly.RAST.CDS.1703 and bin8_SPAdes_re-assembly_contigs.fa_assembly.RAST.CDS.1703_mRNA and bin8_SPAdes_re-assembly_contigs.fa_assembly.RAST.CDS.922 and bin8_SPAdes_re-assembly_contigs.fa_assembly.RAST.CDS.605_mRNA
2. rxn02989
   2-Amino-3-carboxymuconate semialdehyde => H2O + Quinolinate  (cytosol)
Subsystem: Tryptophan metabolism

1. rxn11040, EC 1.1.1.343, 1.1.1.44
   NAD + 6-Phospho-D-gluconate => NADH + CO2 + D-Ribulose5-phosphate  (cytosol)
   Genes: bin8_SPAdes_re-assembly_contigs.fa_assembly.RAST.CDS.319 and bin8_SPAdes_re-assembly_contigs.fa_assembly.RAST.CDS.319_mRNA
Subsystem: heterolactic fermentation

1. alanine racemase, EC 5.1.1.1
   L-Alanine <=> D-Alanine  (cytosol)
   Genes: bin8_SPAdes_re-assembly_contigs.fa_assembly.RAST.CDS.1680 and bin8_SPAdes_re-assembly_contigs.fa_assembly.RAST.CDS.1082 and bin8_SPAdes_re-assembly_contigs.fa_assembly.RAST.CDS.1680_mRNA and bin8_SPAdes_re-assembly_contigs.fa_assembly.RAST.CDS.1082_mRNA
2. pyruvate reversible transport via proton symport
   Pyruvate [extracellular space] + H+ [extracellular space] <=> Pyruvate [cytosol] + H+ [cytosol]
Subsystem: D-Alanine metabolism

1. ATP:thiamine diphosphotransferase, EC 2.7.6.2
   ATP + Thiamin => AMP + TPP + H+  (cytosol)
   Genes: bin8_SPAdes_re-assembly_contigs.fa_assembly.RAST.CDS.1099 and bin8_SPAdes_re-assembly_contigs.fa_assembly.RAST.CDS.1099_mRNA
2. 1-Deoxy-D-xylulose-5-phosphate pyruvate-lyase (carboxylating), EC 2.2.1.7
   Pyruvate + H+ + Glyceraldehyde3-phosphate => CO2 + 1-deoxy-D-xylulose5-phosphate  (cytosol)
   Genes: bin8_SPAdes_re-assembly_contigs.fa_assembly.RAST.CDS.292 and bin8_SPAdes_re-assembly_contigs.fa_assembly.RAST.CDS.292_mRNA
Subsystem: Thiamine metabolism

1. (S)-malate hydro-lyase (fumarate-forming), EC 4.2.1.2
   L-Malate <=> H2O + Fumarate  (cytosol)
   Genes: bin8_SPAdes_re-assembly_contigs.fa_assembly.RAST.CDS.11 or bin8_SPAdes_re-assembly_contigs.fa_assembly.RAST.CDS.10
2. 2-oxoglutarate:ferredoxin oxidoreductase (decarboxylating), EC 1.2.7.3
   CoA + 2-Oxoglutarate + 2 Oxidizedferredoxin => CO2 + H+ + Succinyl-CoA + 2 Reducedferredoxin  (cytosol)
   Genes: bin8_SPAdes_re-assembly_contigs.fa_assembly.RAST.CDS.124 and bin8_SPAdes_re-assembly_contigs.fa_assembly.RAST.CDS.647 and bin8_SPAdes_re-assembly_contigs.fa_assembly.RAST.CDS.648 and bin8_SPAdes_re-assembly_contigs.fa_assembly.RAST.CDS.121 and bin8_SPAdes_re-assembly_contigs.fa_assembly.RAST.CDS.123 and bin8_SPAdes_re-assembly_contigs.fa_assembly.RAST.CDS.122
Subsystem: Citrate cycle (TCA cycle)

1. D-Ala-D-Ala dipeptidase, EC 3.4.17.14, 3.4.13.22
   H2O + Ala-Ala <=> 2 D-Alanine  (cytosol)
   Genes: bin8_SPAdes_re-assembly_contigs.fa_assembly.RAST.CDS.1775_mRNA and bin8_SPAdes_re-assembly_contigs.fa_assembly.RAST.CDS.1775
Subsystem: vancomycin resistance I

1. acetyl-CoA:acetoin O-acetyltransferase, EC 2.3.1.190
   NAD + CoA + ACTN <=> NADH + Acetyl-CoA + H+ + Acetaldehyde  (cytosol)
   Genes: bin8_SPAdes_re-assembly_contigs.fa_assembly.RAST.CDS.245
Subsystem: acetoin degradation

1. adenosine 3',5'-bisphosphate,sulfite:oxidized-thioredoxin oxidoreductase (3'-phosphoadenosine-5'-phosphosulfate -forming), EC 1.8.4.8
   3-phosphoadenylylsulfate + trdrd => Adenosine 3-5-bisphosphate + H+ + Sulfite + trdox  (cytosol)
   Genes: bin8_SPAdes_re-assembly_contigs.fa_assembly.RAST.CDS.1148
2. L-homocysteine hydrogen-sulfide-lyase (deaminating; 2-oxobutanoate-forming), EC 4.4.1.2
   Homocysteine + H2O => NH3 + H+ + 2-Oxobutyrate + H2S  (cytosol)
Subsystem: Sulfur metabolism

1. ATP:selenide, water phosphotransferase, EC 2.7.9.3
   H2O + ATP + Selenide => Phosphate + AMP + 2 H+ + Selenophosphate  (cytosol)
   Genes: bin8_SPAdes_re-assembly_contigs.fa_assembly.RAST.CDS.1240
Subsystem: Selenocompound metabolism

1. ATP:glycerol 3-phosphotransferase, EC 2.7.1.30
   ATP + Glycerol => ADP + H+ + Glycerol-3-phosphate  (cytosol)
   Genes: bin8_SPAdes_re-assembly_contigs.fa_assembly.RAST.CDS.63_mRNA and bin8_SPAdes_re-assembly_contigs.fa_assembly.RAST.CDS.63
Subsystem: Glycerolipid metabolism

1. epsilon-Caprolactone lactonohydrolase, EC 3.1.1.-, 3.1.1.17
   H2O + 2-Oxepanone <=> H+ + 6-Hydroxyhexanoate  (cytosol)
   Genes: bin8_SPAdes_re-assembly_contigs.fa_assembly.RAST.CDS.561_mRNA and bin8_SPAdes_re-assembly_contigs.fa_assembly.RAST.CDS.561
Subsystem: Caprolactam degradation

1. adenylate kinase (Inorganic triphosphate)
   AMP + Triphosphate <=> ADP + PPi  (cytosol)
   Genes: bin8_SPAdes_re-assembly_contigs.fa_assembly.RAST.CDS.488_mRNA and bin8_SPAdes_re-assembly_contigs.fa_assembly.RAST.CDS.488
Subsystem: Nucleotide Metabolism

1. Uracil permease, EC 2.A.40.-.-
   H+ [extracellular space] + Uracil [extracellular space] <=> H+ [cytosol] + Uracil [cytosol]
   Genes: bin8_SPAdes_re-assembly_contigs.fa_assembly.RAST.CDS.170 and bin8_SPAdes_re-assembly_contigs.fa_assembly.RAST.CDS.410 and bin8_SPAdes_re-assembly_contigs.fa_assembly.RAST.CDS.410_mRNA and bin8_SPAdes_re-assembly_contigs.fa_assembly.RAST.CDS.170_mRNA
Subsystem: Transport, periplasmatic

1. 6-Carboxyhexanoyl-CoA:L-alanine C-carboxyhexanoyltransferase (decarboxylating), EC 2.3.1.47
   L-Alanine + H+ + Pimeloyl-CoA => CoA + CO2 + 8-Amino-7-oxononanoate  (cytosol)
   Genes: bin8_SPAdes_re-assembly_contigs.fa_assembly.RAST.CDS.525_mRNA and bin8_SPAdes_re-assembly_contigs.fa_assembly.RAST.CDS.525
2. RXN-11484, EC 2.3.1.47
   L-Alanine + H+ + 7-Hydroxy-7-oxoheptanoyl-[acyl-carrier protein] => CO2 + 8-Amino-7-oxononanoate + ACP  (cytosol)
   Genes: bin8_SPAdes_re-assembly_contigs.fa_assembly.RAST.CDS.525_mRNA and bin8_SPAdes_re-assembly_contigs.fa_assembly.RAST.CDS.525
Subsystem: Biotin metabolism

1. acyl-[acyl-carrier-protein] synthetase  (n-C10:0), EC 6.2.1.20
   ATP + Decanoate + ACP => PPi + AMP + H+ + Decanoyl-ACP  (cytosol)
   Genes: bin8_SPAdes_re-assembly_contigs.fa_assembly.RAST.CDS.1496 and bin8_SPAdes_re-assembly_contigs.fa_assembly.RAST.CDS.1496_mRNA
Subsystem: 9-decynoate biosynthesis

1. ATP:Sedoheptulose 7-phosphate 1-phosphotransferase, EC 2.7.1.11
   ATP + Sedoheptulose7-phosphate => ADP + H+ + Sedoheptulose 1,7-bisphosphate  (cytosol)
   Genes: bin8_SPAdes_re-assembly_contigs.fa_assembly.RAST.CDS.846 and bin8_SPAdes_re-assembly_contigs.fa_assembly.RAST.CDS.1564 and bin8_SPAdes_re-assembly_contigs.fa_assembly.RAST.CDS.846_mRNA and bin8_SPAdes_re-assembly_contigs.fa_assembly.RAST.CDS.1564_mRNA
Subsystem: sedoheptulose bisphosphate bypass

1. D-glucose-6-phosphate:NADP+ 1-oxidoreductase, EC 1.1.1.363, 1.1.1.49
   NADP + D-glucose-6-phosphate => NADPH + H+ + 6-phospho-D-glucono-1-5-lactone  (cytosol)
   Genes: bin8_SPAdes_re-assembly_contigs.fa_assembly.RAST.CDS.854_mRNA and bin8_SPAdes_re-assembly_contigs.fa_assembly.RAST.CDS.854
Subsystem: pentose phosphate pathway (oxidative branch) I

1. Nucleoside triphosphate pyrophosphorylase (dttp), EC 3.6.1.-
   H2O + TTP => PPi + 2 H+ + dTMP  (cytosol)
   Genes: bin8_SPAdes_re-assembly_contigs.fa_assembly.RAST.CDS.816_mRNA and bin8_SPAdes_re-assembly_contigs.fa_assembly.RAST.CDS.816
2. ATP aminohydrolase, EC 3.5.4.18
   H2O + ATP + H+ => NH3 + ITP  (cytosol)
Subsystem: Nucleotide Salvage Pathway

1. L-Phenylalanine:2-oxoglutarate aminotransferase, EC 2.6.1.57, 2.6.1.1, 2.6.1.9, 2.6.1.5, 2.6.1.58
   2-Oxoglutarate + L-Phenylalanine <=> L-Glutamate + Phenylpyruvate  (cytosol)
   Genes: bin8_SPAdes_re-assembly_contigs.fa_assembly.RAST.CDS.897 and bin8_SPAdes_re-assembly_contigs.fa_assembly.RAST.CDS.897_mRNA
Subsystem: Phenylalanine metabolism

1. NAD(P) transhydrogenase (periplasm), EC 1.6.1.1
   NADH [cytosol] + NADP [cytosol] + 2 H+ [extracellular space] => NAD [cytosol] + NADPH [cytosol] + 2 H+ [cytosol]
   Genes: bin8_SPAdes_re-assembly_contigs.fa_assembly.RAST.CDS.406 and bin8_SPAdes_re-assembly_contigs.fa_assembly.RAST.CDS.404_mRNA and bin8_SPAdes_re-assembly_contigs.fa_assembly.RAST.CDS.405_mRNA and bin8_SPAdes_re-assembly_contigs.fa_assembly.RAST.CDS.406_mRNA and bin8_SPAdes_re-assembly_contigs.fa_assembly.RAST.CDS.404 and bin8_SPAdes_re-assembly_contigs.fa_assembly.RAST.CDS.405
Subsystem: Oxidative Phosphorylation

1. RXN0-5306, EC 5.1.3.32, 5.1.3.-
   alpha-L-Rhamnose <=> beta-L-Rhamnose  (cytosol)
   Genes: bin8_SPAdes_re-assembly_contigs.fa_assembly.RAST.CDS.831 and bin8_SPAdes_re-assembly_contigs.fa_assembly.RAST.CDS.831_mRNA
2. RXN0-5298, EC 5.1.3.-, 5.1.3.29
   6-deoxy-alpha-L-galactopyranose <=> 6-deoxy-beta-L-galactopyranose  (cytosol)
   Genes: bin8_SPAdes_re-assembly_contigs.fa_assembly.RAST.CDS.1824 and bin8_SPAdes_re-assembly_contigs.fa_assembly.RAST.CDS.1824_mRNA and bin8_SPAdes_re-assembly_contigs.fa_assembly.RAST.CDS.1436 and bin8_SPAdes_re-assembly_contigs.fa_assembly.RAST.CDS.1436_mRNA
Subsystem: superpathway of fucose and rhamnose degradation

1. [c0], EC 1.17.7.3
   H2O + 1-Hydroxy-2-methyl-2-butenyl 4-diphosphate + Oxidized-flavodoxins <=> 2 H+ + 2-C-methyl-D-erythritol2-4-cyclodiphosphate + Reduced-flavodoxins  (cytosol)
   Genes: bin8_SPAdes_re-assembly_contigs.fa_assembly.RAST.CDS.1696_mRNA and bin8_SPAdes_re-assembly_contigs.fa_assembly.RAST.CDS.1696
Subsystem: methylerythritol phosphate pathway I

1. NADPH-thioredoxin reductase, EC 1.8.1.9
   NADP + Red-Thioredoxin <=> NADPH + H+ + Ox-Thioredoxin  (cytosol)
   Genes: bin8_SPAdes_re-assembly_contigs.fa_assembly.RAST.CDS.302 and bin8_SPAdes_re-assembly_contigs.fa_assembly.RAST.CDS.302_mRNA and bin8_SPAdes_re-assembly_contigs.fa_assembly.RAST.CDS.1149 and bin8_SPAdes_re-assembly_contigs.fa_assembly.RAST.CDS.1149_mRNA
Subsystem: thioredoxin pathway

1. [c0]
   C15812 + Adenylated-ThiS-Proteins + 2 Reducedferredoxin => AMP + Sulfur-Carrier-Proteins-ThiI + C-terminal Gly-NH-CH(2)-C(O)SH residue + 2 Oxidizedferredoxin  (cytosol)
   Genes: bin8_SPAdes_re-assembly_contigs.fa_assembly.RAST.CDS.1612 and bin8_SPAdes_re-assembly_contigs.fa_assembly.RAST.CDS.1612_mRNA
Subsystem: thiazole biosynthesis I (facultative anaerobic bacteria)

1. maltodextrin phosphorylase, EC 2.4.1.1
   Phosphate + Maltotetraose <=> Glucose-1-phosphate + Amylotriose  (cytosol)
   Genes: bin8_SPAdes_re-assembly_contigs.fa_assembly.RAST.CDS.1350 and bin8_SPAdes_re-assembly_contigs.fa_assembly.RAST.CDS.1350_mRNA
Subsystem: glycogen degradation I

1. cysteine:[ThiI sulfur-carrier protein]-L-cysteine sulfurtransferase desulfurase
   L-Cysteine + Sulfur-Carrier-Proteins-ThiI => L-Alanine + C15812  (cytosol)
   Genes: bin8_SPAdes_re-assembly_contigs.fa_assembly.RAST.CDS.1805 and bin8_SPAdes_re-assembly_contigs.fa_assembly.RAST.CDS.894_mRNA and bin8_SPAdes_re-assembly_contigs.fa_assembly.RAST.CDS.1805_mRNA and bin8_SPAdes_re-assembly_contigs.fa_assembly.RAST.CDS.1613 and bin8_SPAdes_re-assembly_contigs.fa_assembly.RAST.CDS.894 and bin8_SPAdes_re-assembly_contigs.fa_assembly.RAST.CDS.1613_mRNA
Subsystem: thiazole component of thiamine diphosphate biosynthesis I

1. O2 transport via diffusion
   O2 [extracellular space] => O2 [cytosol]
Subsystem: Transport, Endoplasmic Reticular

1. L-2-amino-3-oxobutanoate decarboxylation (spontaneous)
   H+ + L-2-Amino-acetoacetate => CO2 + Aminoacetone  (cytosol)
Subsystem: aminopropanol phosphate biosynthesis II

1. CO2 transporter via diffusion
   CO2 [extracellular space] <=> CO2 [cytosol]
Subsystem: Transport, Peroxisomal

1. RXN-8243
   H2O2 + 2-Oxo-6-aminocaproate => H2O + CO2 + 5-Aminopentanoate  (cytosol)
Subsystem: L-lysine degradation VII

1. D-arabinose-5-phosphate aldose-ketose-isomerase, EC 5.3.1.13
   D-Ribulose5-phosphate => D-Arabinose5-phosphate  (cytosol)
Subsystem: superpathway of (Kdo)2-lipid A biosynthesis

1. 3-isopropylmalate dehydrogenase
   NAD + 2-Isopropylmalate => NADH + CO2 + 4MOP  (cytosol)
Subsystem: Valine, leucine, and isoleucine metabolism

1. trans-hexaprenyltranstransferase, EC 2.5.1.-, 2.5.1.30
   all-trans-Hexaprenyl diphosphate + Isopentenyldiphosphate => PPi + H+ + all-trans-Heptaprenyl diphosphate  (cytosol)
Subsystem: Teichoic acid biosynthesis

1. ATP:riboflavin 5'-phosphotransferase, EC 2.7.1.26
   ATP + Riboflavin => FMN + ADP + H+  (cytosol)
2. ATP:FMN adenylyltransferase, EC 2.7.7.2
   ATP + FMN => PPi + FAD  (cytosol)
Subsystem: Riboflavin metabolism

1. Fatty acid oxidation (n-C16:1)
   7 NADH + PPi + AMP + 8 Acetyl-CoA + 2 H+ + 6 FADH2 => 7 H2O + ATP + 7 NAD + 8 CoA + 6 FAD + hexadecenoate  (cytosol)
2. fatty acid synthase (n-C18:0)
   2 NADPH + 3 H+ + Malonyl-CoA + Palmitate => H2O + 2 NADP + CoA + CO2 + ocdca  (cytosol)
Subsystem: Fatty Acid Metabolism

1. fumarate reductase, EC 1.3.99.1
   Fumarate + 2-Demethylmenaquinol 8 => Succinate + 2-Demethylmenaquinone 8  (cytosol)
Subsystem: Citric Acid Cycle

1. Farnesyl diphosphate:Isopentenyl diphosphate farnesyl cistransferase, EC 2.5.1.-
   Isopentenyldiphosphate + Farnesyldiphosphate => trans,trans,cis-Geranylgeranyl diphosphate + PPi + H+  (cytosol)
Subsystem: rubber biosynthesis